A KEGG organism pathway
Organism: Rhodococcus sp. NJ-530 (Prokaryotes > Bacteria > Actinomycetota > Rhodococcus)
The steps and any description are KEGG's general ones. This genome's genes are matched to them by orthology.
Only part of this genome's gene assignments is listed here.

[Reactions]
  Cholesterol => Cholest-4-en-3-one. Cholesterol + Oxygen <=> Cholest-4-en-3-one + Hydrogen peroxide (R01459, EC 1.1.3.6). Catalysed by cholesterol oxidase: EHW12_02285.
  (2E)-3-[(3aS,4S,5R,7aS)-5-Hydroxy-7a-methyl-1-oxooctahydro-1H-inden-4-yl]prop-2-enoyl-CoA => 3-[(3aS,4S,5R,7aS)-5-Hydroxy-7a-methyl-1-oxooctahydro-1H-inden-4-yl]-3-hydroxypropanoyl-CoA. (2E)-3-[(3aS,4S,5R,7aS)-5-Hydroxy-7a-methyl-1-oxooctahydro-1H-inden-4-yl]prop-2-enoyl-CoA + H2O <=> 3-[(3aS,4S,5R,7aS)-5-Hydroxy-7a-methyl-1-oxooctahydro-1H-inden-4-yl]-3-hydroxypropanoyl-CoA (R13477, EC 4.2.1.-). Catalysed by enoyl-CoA hydratase: EHW12_25550.
  3-[(3aS,4S,5R,7aS)-5-Hydroxy-7a-methyl-1-oxooctahydro-1H-inden-4-yl]-3-oxopropanoyl-CoA => Acetyl-CoA + (3aS,4S,5R,7aS)-5-Hydroxy-7a-methyl-1-oxooctahydro-1H-indene-4-carboxyl-CoA. 3-[(3aS,4S,5R,7aS)-5-Hydroxy-7a-methyl-1-oxooctahydro-1H-inden-4-yl]-3-oxopropanoyl-CoA + CoA <=> (3aS,4S,5R,7aS)-5-Hydroxy-7a-methyl-1-oxooctahydro-1H-indene-4-carboxyl-CoA + Acetyl-CoA (R13479, EC 2.3.1.16). Catalysed by acetyl-CoA acyltransferase: EHW12_04200, EHW12_30190.
  (3R)-2-(2-carboxyethyl)-3-methyl-6-oxocyclohex-1-ene-1-carboxyl-CoA => 9-Carboxy-6-methyl-3,7-dioxononanoyl-CoA. (3R)-2-(2-carboxyethyl)-3-methyl-6-oxocyclohex-1-ene-1-carboxyl-CoA + H2O <=> 9-Carboxy-6-methyl-3,7-dioxononanoyl-CoA (R13482, EC 4.1.-.-). Catalysed by COCHEA-CoA hydrolase alpha subunit: EHW12_18905.
  9-Carboxy-6-methyl-3,7-dioxononanoyl-CoA => Acetyl-CoA + 7-Carboxy-4-methyl-5-oxoheptanoyl-CoA. 9-Carboxy-6-methyl-3,7-dioxononanoyl-CoA + CoA <=> 7-Carboxy-4-methyl-5-oxoheptanoyl-CoA + Acetyl-CoA (R13483, EC 2.3.1.16). Catalysed by acetyl-CoA acyltransferase: EHW12_04200, EHW12_30190.
  3,24-Dioxocholest-4-en-26-oyl-CoA => Propanoyl-CoA + 3-Oxochol-4-en-24-oyl-CoA. 3,24-Dioxocholest-4-en-26-oyl-CoA + CoA <=> 3-Oxochol-4-en-24-oyl-CoA + Propanoyl-CoA (R13467, EC 2.3.1.16). Catalysed by acetyl-CoA acyltransferase: EHW12_04200, EHW12_30190.
  3,22-Dioxochol-4-en-24-oyl-CoA => Acetyl-CoA + 3-Oxopregnene-20-carboxyl-CoA. 3,22-Dioxochol-4-en-24-oyl-CoA + CoA <=> 3-Oxopregnene-20-carboxyl-CoA + Acetyl-CoA (R13471, EC 2.3.1.16). Catalysed by acetyl-CoA acyltransferase: EHW12_04200, EHW12_30190.
  3-Oxo-4,17-pregnadiene-20-carboxyl-CoA => 17-Hydroxy-3-oxo-4-pregnene-20-carboxyl-CoA. 3-Oxo-4,17-pregnadiene-20-carboxyl-CoA + H2O <=> 17-Hydroxy-3-oxo-4-pregnene-20-carboxyl-CoA (R13473, EC 4.2.1.-). Catalysed by 3-oxo-4,17-pregnadiene-20-carboxyl-CoA hydratase beta subunit: EHW12_03700.

The pathway described above: Steroid degradation - Rhodococcus sp. NJ-530
KEGG pathway rhon00984
Class: Metabolism > Xenobiotics biodegradation and metabolism
